One subsystem of AGORA2 Salmonella enterica subsp enterica serovar Agona str 54 O 08, a genome-scale metabolic model of Salmonella enterica subsp enterica serovar Agona str 54 O 08, version 2.01: 4 reactions and 7 genes.

reaction | equation | compartment | EC | gene rule | PMID
Diphosphomevalonate Decarboxylase, Cytosol | (R)-5-Diphosphomevalonate + ATP → ADP + CO2 + Isopentenyl diphosphate + phosphate | cytosol | - | WP_000137618.1 | -
Isopentenyl-Diphosphate D-Isomerase | Isopentenyl diphosphate ⇌ Dimethylallyl diphosphate | cytosol | 5.3.3.2 | WP_000133992.1 or SA54_RS07560 | -
(2E,6E)-farnesyl-diphosphate diphosphate-lyase(alpha-farnesene-forming) | Farnesyl diphosphate ⇌ alpha-Farnesene + Diphosphate | cytosol | - | WP_000918457.1 or SA54_RS09460 | -
Mevalonate Kinase (ATP) Cytosol | ATP + (R)-mevalonate → (R)-5-phosphonatomevalonate(3-) + ADP + H+ | cytosol | - | WP_001219283.1 or SA54_RS27295 | -

Subsystem: Squalene and cholesterol synthesis